One subsystem of AGORA2 Staphylococcus aureus subsp aureus MW2, a genome-scale metabolic model of Staphylococcus aureus subsp aureus MW2, version 2.01: 3 reactions and 2 genes.

1. 6, 7-Dihydropteridine Reductase, EC 1.5.1.34
   6,7-dihydrobiopterin + proton + Nicotinamide adenine dinucleotide - reduced → Nicotinamide adenine dinucleotide + 5,6,7,8-tetrahydrobiopterin  (cytosol)
   Genes: MW_RS13245

2. GTP Cyclohydrolase I, EC 3.5.4.16
   GTP + Water → 7,8-dihydroneopterin 3-triphosphate(4-) + Formate + proton  (cytosol)
   Genes: 196620.5.550_2.peg

3. NADPH:6, 7-Dihydropteridine Oxidoreductase Ec:1.5.1.34
   6,7-dihydrobiopterin + proton + Nicotinamide adenine dinucleotide phosphate - reduced → Nicotinamide adenine dinucleotide phosphate + 5,6,7,8-tetrahydrobiopterin  (cytosol)
   Genes: MW_RS13245

Genes: MW_RS13245, 196620.5.550_2.peg

Subsystem: Tetrahydrobiopterin metabolism